filtered-Reactions.tbl (DriesClose/Validation-PaRMMoSaHN): starch degradation V
Organism: an organism or community that the file does not name
12 reactions and 6 genes.

reaction | equation | compartment | EC | gene rule | PMID
rxn00778_c0: D-Ribose 1,5-phosphomutase | Ribose 1-phosphate ⇌ ribose-5-phosphate | cytosol | 5.4.2.7, 2.7.5.6 | KMAKEL_07510 or KMAKEL_08225 | -
rxn02379_c0: alpha-D-Hexose 1-phosphate 1,6-phosphomutase | alpha-D-Hexose 1-phosphate ⇌ alpha-D-Hexose 6-phosphate | cytosol | 5.4.2.2, 2.7.5.1 | KMAKEL_07510 | -
rxn06096_c0: 1,4-alpha-D-Glucan:orthophosphate alpha-D-glucosyltransferase | Phosphate + Starch → Glucose-1-phosphate + Amylose | cytosol | 2.4.1.1 | KMAKEL_06790 or KMAKEL_07480 or KMAKEL_11715 | -
rxn00704_c0: alpha-D-Glucose 1-phosphate 1,6-phosphomutase | Glucose-1-phosphate ⇌ D-glucose-6-phosphate | cytosol | 5.4.2.2, 2.7.5.1 | KMAKEL_07510 | -
rxn10363_c0: glycogen phosphorylase | Phosphate + branching glycogen ⇌ Glucose-1-phosphate + glycogen(n-1)branch | cytosol | 2.4.1.1 | KMAKEL_06790 or KMAKEL_07480 or KMAKEL_11715 | -
rxn12204_c0: alpha-D-glucose 1,6-phosphomutase | Glucose-1-phosphate ⇌ beta-D-Glucose 6-phosphate | cytosol | 5.4.2.2, 2.7.5.1 | KMAKEL_07510 | -
rxn08126_c0: Amylomaltase (maltotriose) | Maltose + Amylotriose ⇌ D-Glucose + Maltotetraose | cytosol | 2.4.1.25, 2.4.1.3 | KMAKEL_06790 or KMAKEL_11715 or KMAKEL_13500 | -
rxn08127_c0: Amylomaltase (maltotetraose) | Maltose + Maltotetraose ⇌ D-Glucose + Maltopentaose | cytosol | 2.4.1.25, 2.4.1.3 | KMAKEL_06790 or KMAKEL_11715 or KMAKEL_13500 | -
rxn08128_c0: Amylomaltase (maltopentaose) | Maltose + Maltopentaose ⇌ D-Glucose + Maltohexaose | cytosol | 2.4.1.25, 2.4.1.3 | KMAKEL_06790 or KMAKEL_11715 or KMAKEL_13500 | -
rxn08129_c0: Amylomaltase (maltohexaose) | Maltose + Maltohexaose ⇌ D-Glucose + Maltoheptaose | cytosol | 2.4.1.25, 2.4.1.3 | KMAKEL_06790 or KMAKEL_11715 or KMAKEL_13500 | -
rxn15115_c0: D-Ribose 1,5-phosphomutase | Ribose 1-phosphate ⇌ alpha-D-Ribose 5-phosphate | cytosol | 5.4.2.7, 2.7.5.6 | KMAKEL_07510 or KMAKEL_08225 | -
rxn15594_c0: R06185 | Phosphate + Dextrin → Glucose-1-phosphate + Amylose | cytosol | 2.4.1.1 | KMAKEL_06790 or KMAKEL_07480 or KMAKEL_11715 | -

Genes: KMAKEL_07510, KMAKEL_08225, KMAKEL_06790, KMAKEL_07480, KMAKEL_11715, KMAKEL_13500